# Microbial metabolism in diverse environments - Bacillus pumilus MTCC B6033 (part 2 of 2)
KEGG pathway bpum01120
Organism: Bacillus pumilus MTCC B6033 (Prokaryotes > Bacteria > Bacilli > Bacillus)
The steps and any description are KEGG's general ones. This genome's genes are matched to them by orthology.
Only part of this genome's gene assignments is listed here.

## Further reactions
* Oxaloacetate <=> Phosphoenolpyruvate. ATP + Oxaloacetate <=> ADP + Phosphoenolpyruvate + CO2 (R00341, EC 4.1.1.49). Catalysed by phosphoenolpyruvate carboxykinase (ATP): BW16_14495.
* Benzyl alcohol <=> Benzaldehyde. Benzyl alcohol + NAD+ <=> Benzaldehyde + NADH + H+ (R01763, EC 1.1.1.90). Catalysed by aryl-alcohol dehydrogenase: BW16_06530.
* Thiosulfate <=> Tetrathionate. 2 Thiosulfate + Decylubiquinone <=> Tetrathionate + Decylubiquinol (R07177, EC 1.8.5.2). Catalysed by thiosulfate dehydrogenase (quinone) large subunit: BW16_03845.
* Acetaldehyde <=> Acetate. Acetaldehyde + NAD+ + H2O <=> Acetate + NADH + H+ (R00710, EC 1.2.1.3). Catalysed by aldehyde dehydrogenase (NAD+): BW16_09750, BW16_10190, BW16_18275.
* Glycolate <=> Glyoxylate. Glycolate + NADP+ <=> Glyoxylate + NADPH + H+ (R00465, EC 1.1.1.79). Catalysed by glyoxylate/hydroxypyruvate/2-ketogluconate reductase: BW16_16675.
* Glycolate <=> Glyoxylate. Glycolate + Oxygen <=> Glyoxylate + Hydrogen peroxide (R00475, EC 1.1.3.15). Catalysed by glycolate dehydrogenase FAD-linked subunit: BW16_09845; glycolate dehydrogenase iron-sulfur subunit: BW16_09850.
* Glycolate <=> Glyoxylate. Glycolate + Acceptor <=> Glyoxylate + Reduced acceptor (R00476, EC 1.1.99.14). Catalysed by glycolate dehydrogenase FAD-linked subunit: BW16_09845; glycolate dehydrogenase iron-sulfur subunit: BW16_09850.
* Glycolate <=> Glyoxylate. Glycolate + NAD+ <=> Glyoxylate + NADH + H+ (R00717, EC 1.1.1.26). Catalysed by glyoxylate reductase: BW16_15615.
* Pyruvate <=> Phosphoenolpyruvate. ATP + Pyruvate <=> ADP + Phosphoenolpyruvate (R00200, EC 2.7.1.40). Catalysed by pyruvate kinase: BW16_13810.
* Pyruvate <=> Acetyl-CoA. Pyruvate + CoA + NAD+ <=> Acetyl-CoA + CO2 + NADH + H+ (R00209, EC 1.2.1.104). Catalysed by pyruvate dehydrogenase E1 component subunit alpha: BW16_07610; pyruvate dehydrogenase E1 component subunit beta: BW16_07615; dihydrolipoyl dehydrogenase: acoL (BW16_02665), BW16_06480, BW16_06685, BW16_07625, BW16_11640; pyruvate dehydrogenase E2 component (dihydrolipoyllysine-residue acetyltransferase): BW16_02660, BW16_06680, BW16_07620.
* Succinate semialdehyde <=> Succinate. Succinate semialdehyde + NAD+ + H2O <=> Succinate + NADH + H+ (R00713, EC 1.2.1.16). Catalysed by succinate-semialdehyde dehydrogenase / glutarate-semialdehyde dehydrogenase: gabD.
* Succinate semialdehyde <=> Succinate. Succinate semialdehyde + NADP+ + H2O <=> Succinate + NADPH + H+ (R00714, EC 1.2.1.16, 1.2.1.79). Catalysed by succinate-semialdehyde dehydrogenase / glutarate-semialdehyde dehydrogenase: gabD.
* (S)-3-Hydroxybutanoyl-CoA <=> Acetoacetyl-CoA. (S)-3-Hydroxybutanoyl-CoA + NADP+ <=> Acetoacetyl-CoA + NADPH + H+ (R01976, EC 1.1.1.157). Catalysed by 3-hydroxybutyryl-CoA dehydrogenase: BW16_17875.
* L-Glutamate <=> L-Glutamine. 2 L-Glutamate + NADP+ <=> L-Glutamine + 2-Oxoglutarate + NADPH + H+ (R00114, EC 1.4.1.13). Catalysed by glutamate synthase (NADPH) large chain: BW16_09965; glutamate synthase (NADPH) small chain: BW16_09960.
* L-Glutamate <=> 2-Oxoglutarate. L-Glutamate + NAD+ + H2O <=> 2-Oxoglutarate + Ammonia + NADH + H+ (R00243, EC 1.4.1.2). Catalysed by glutamate dehydrogenase: BW16_11055.
* 2-Oxoglutarate <=> Succinyl-CoA. 2-Oxoglutarate + CoA + NAD+ <=> Succinyl-CoA + CO2 + NADH + H+ (R08549, EC 1.2.1.105). Catalysed by dihydrolipoyl dehydrogenase: acoL, BW16_06480, BW16_06685, BW16_07625, BW16_11640; 2-oxoglutarate dehydrogenase E2 component (dihydrolipoamide succinyltransferase): BW16_10215.
* 4-Aminobutanoate <=> Succinate semialdehyde. 4-Aminobutanoate + 2-Oxoglutarate <=> Succinate semialdehyde + L-Glutamate (R01648, EC 2.6.1.19). Catalysed by 4-aminobutyrate aminotransferase / (S)-3-amino-2-methylpropionate transaminase / 5-aminovalerate transaminase: BW16_02180.
* L-Glutamyl-tRNA(Glu) <=> (S)-4-Amino-5-oxopentanoate. L-Glutamyl-tRNA(Glu) + NADPH + H+ <=> (S)-4-Amino-5-oxopentanoate + tRNA(Glu) + NADP+ (R04109, EC 1.2.1.70). Catalysed by glutamyl-tRNA reductase: BW16_13300.
* (S)-4-Amino-5-oxopentanoate <=> 5-Aminolevulinate. 5-Aminolevulinate <=> (S)-4-Amino-5-oxopentanoate (R02272, EC 5.4.3.8). Catalysed by glutamate-1-semialdehyde 2,1-aminomutase: BW16_04415, BW16_13275.
* 5-Aminolevulinate <=> Porphobilinogen. 2 5-Aminolevulinate <=> Porphobilinogen + 2 H2O (R00036, EC 4.2.1.24). Catalysed by porphobilinogen synthase: BW16_13280.
* Porphobilinogen <=> Hydroxymethylbilane. 4 Porphobilinogen + H2O <=> Hydroxymethylbilane + 4 Ammonia (R00084, EC 2.5.1.61). Catalysed by hydroxymethylbilane synthase: BW16_13290.
* Hydroxymethylbilane <=> Uroporphyrinogen III. Hydroxymethylbilane <=> Uroporphyrinogen III + H2O (R03165, EC 4.2.1.75). Catalysed by uroporphyrinogen-III synthase: BW16_09890, BW16_13285.
* Uroporphyrinogen III <=> Precorrin 2. 2 S-Adenosyl-L-methionine + Uroporphyrinogen III <=> 2 S-Adenosyl-L-homocysteine + Precorrin 2 (R03194, EC 2.1.1.107). Catalysed by uroporphyrin-III C-methyltransferase: BW16_08165.
* 3-Phospho-D-glycerate <=> 3-Phosphonooxypyruvate. 3-Phospho-D-glycerate + NAD+ <=> 3-Phosphonooxypyruvate + NADH + H+ (R01513, EC 1.1.1.95). Catalysed by D-3-phosphoglycerate dehydrogenase / 2-oxoglutarate reductase: BW16_11105.
* Glycerone phosphate <=> Methylglyoxal. Glycerone phosphate <=> Methylglyoxal + Orthophosphate (R01016, EC 4.2.3.3). Catalysed by methylglyoxal synthase: BW16_10805.
* D-Ribose 5-phosphate <=> 5-Phospho-alpha-D-ribose 1-diphosphate. ATP + D-Ribose 5-phosphate <=> AMP + 5-Phospho-alpha-D-ribose 1-diphosphate (R01049, EC 2.7.6.1). Catalysed by ribose-phosphate pyrophosphokinase: BW16_00325.
* D-Lysine <=> 6-Amino-2-oxohexanoate. D-Lysine + 2-Oxo acid <=> 6-Amino-2-oxohexanoate + D-Amino acid (R02851, EC 2.6.1.21). Catalysed by D-alanine transaminase: BW16_04955.
* L-Serine <=> O-Acetyl-L-serine. L-Serine + Acetyl-CoA <=> O-Acetyl-L-serine + CoA (R00586, EC 2.3.1.30). Catalysed by serine O-acetyltransferase: BW16_00620, BW16_05835.
* Hydrogen sulfide + O-Acetyl-L-serine <=> Acetate + L-Cysteine. O-Acetyl-L-serine + Hydrogen sulfide <=> L-Cysteine + Acetate (R00897, EC 2.5.1.47). Catalysed by cysteine synthase: BW16_00445, BW16_14260.
* L-Serine <=> 5,10-Methylenetetrahydromethanopterin. L-Serine + 5,6,7,8-Tetrahydromethanopterin <=> 5,10-Methylenetetrahydromethanopterin + Glycine + H2O (R09099, EC 2.1.2.1). Catalysed by glycine hydroxymethyltransferase: BW16_17730.
* 2-Phospho-D-glycerate <=> 3-Phospho-D-glycerate (R01518, EC 5.4.2.11, 5.4.2.12). Catalysed by 2,3-bisphosphoglycerate-dependent phosphoglycerate mutase: BW16_04555; 2,3-bisphosphoglycerate-independent phosphoglycerate mutase: BW16_16410.
* 2,3-Dihydroxytoluene <=> 2-Hydroxy-6-keto-2,4-heptadienoate. 2,3-Dihydroxytoluene + Oxygen <=> 2-Hydroxy-6-keto-2,4-heptadienoate (R04089, EC 1.13.11.2). Catalysed by catechol 2,3-dioxygenase: BW16_18710.
* Formaldehyde <=> Formate. Formaldehyde + NAD+ + H2O <=> Formate + NADH + H+ (R00604, EC 1.2.1.46). Catalysed by glutathione-independent formaldehyde dehydrogenase: BW16_12790.
* D-Gluconic acid <=> 6-Phospho-D-gluconate. ATP + D-Gluconic acid <=> ADP + 6-Phospho-D-gluconate (R01737, EC 2.7.1.12). Catalysed by gluconokinase: BW16_19100.
* D-Gluconic acid <=> 2-Keto-D-gluconic acid. D-Gluconic acid + NADP+ <=> 2-Keto-D-gluconic acid + NADPH + H+ (R01739, EC 1.1.1.215). Catalysed by glyoxylate/hydroxypyruvate/2-ketogluconate reductase: BW16_16675.
* 2-Dehydro-3-deoxy-D-gluconate <=> (4S)-4,6-Dihydroxy-2,5-dioxohexanoate. 2-Dehydro-3-deoxy-D-gluconate + NAD+ <=> (4S)-4,6-Dihydroxy-2,5-dioxohexanoate + NADH + H+ (R01542, EC 1.1.1.127). Catalysed by 2-dehydro-3-deoxy-D-gluconate 5-dehydrogenase: BW16_17320.
* L-Aspartate 4-semialdehyde <=> (2S,4S)-4-Hydroxy-2,3,4,5-tetrahydrodipicolinate. L-Aspartate 4-semialdehyde + Pyruvate <=> (2S,4S)-4-Hydroxy-2,3,4,5-tetrahydrodipicolinate + H2O (R10147, EC 4.3.3.7). Catalysed by 4-hydroxy-tetrahydrodipicolinate synthase: BW16_06370, BW16_08770, BW16_16065.
* L-2,4-Diaminobutanoate <=> 1,3-Diaminopropane. L-2,4-Diaminobutanoate <=> 1,3-Diaminopropane + CO2 (R07650, EC 4.1.1.86). Catalysed by L-2,4-diaminobutyrate decarboxylase: BW16_03860, BW16_05845.
* 3-Hydroxypimeloyl-CoA <=> 3-Oxopimeloyl-CoA. 3-Hydroxypimeloyl-CoA + NAD+ <=> 3-Oxopimeloyl-CoA + NADH + H+ (R05305, EC 1.1.1.35). Catalysed by 3-hydroxyacyl-CoA dehydrogenase: BW16_15895.
* 3-Oxopimeloyl-CoA <=> Glutaryl-CoA. 3-Oxopimeloyl-CoA + CoA <=> Glutaryl-CoA + Acetyl-CoA (R05586, EC 2.3.1.16). Catalysed by acetyl-CoA acyltransferase: BW16_15890.
* Ammonia <=> L-Glutamine. ATP + L-Glutamate + Ammonia <=> ADP + Orthophosphate + L-Glutamine (R00253, EC 6.3.1.2). Catalysed by glutamine synthetase: BW16_09070.
* Acrylic acid <=> Acrylamide. Acrylic acid + Ammonia <=> Acrylamide + H2O (R05551, EC 3.5.1.4). Catalysed by amidase: BW16_01525.
* 3'-Phosphoadenylyl sulfate <=> Adenylyl sulfate. 3'-Phosphoadenylyl sulfate + H2O <=> Adenylyl sulfate + Orthophosphate (R00508, EC 3.1.3.7). Catalysed by bifunctional oligoribonuclease and PAP phosphatase NrnA: BW16_13855.
* O-Succinyl-L-homoserine + Hydrogen sulfide <=> L-Homocysteine + Succinate (R01288, EC 2.5.1.48). Catalysed by cystathionine gamma-synthase: BW16_06330.
* Parapyruvate <=> Pyruvate. Parapyruvate <=> 2 Pyruvate (R00008, EC 4.1.3.17). Catalysed by 4-hydroxy-4-methyl-2-oxoglutarate aldolase: BW16_18125.
* D-Glucose 1-phosphate <=> UDP-glucose. UTP + D-Glucose 1-phosphate <=> Diphosphate + UDP-glucose (R00289, EC 2.7.7.9). Catalysed by UTP--glucose-1-phosphate uridylyltransferase: BW16_09880, BW16_17195.
* UDP-glucose <=> UDP-glucuronate. UDP-glucose + H2O + 2 NAD+ <=> UDP-glucuronate + 2 NADH + 2 H+ (R00286, EC 1.1.1.22). Catalysed by UDPglucose 6-dehydrogenase: BW16_17140, BW16_17465.
* 4-Carboxy-4-hydroxy-2-oxoadipate <=> Pyruvate + Oxaloacetate. 4-Carboxy-4-hydroxy-2-oxoadipate <=> Oxaloacetate + Pyruvate (R00350, EC 4.1.3.17). Catalysed by 4-hydroxy-4-methyl-2-oxoglutarate aldolase: BW16_18125.
* D-Fructose 1-phosphate <=> Glycerone phosphate. D-Fructose 1-phosphate <=> Glycerone phosphate + D-Glyceraldehyde (R02568, EC 4.1.2.13). Catalysed by fructose-bisphosphate aldolase, class II: BW16_17830.
* beta-D-Glucose <=> D-Glucono-1,5-lactone. beta-D-Glucose + NAD+ <=> D-Glucono-1,5-lactone + NADH + H+ (R01520, EC 1.1.1.47). Catalysed by glucose 1-dehydrogenase: BW16_01640, BW16_11530.
* beta-D-Glucose <=> D-Glucono-1,5-lactone. beta-D-Glucose + NADP+ <=> D-Glucono-1,5-lactone + NADPH + H+ (R01521, EC 1.1.1.47). Catalysed by glucose 1-dehydrogenase: BW16_01640, BW16_11530.
* beta-D-Glucose <=> beta-D-Glucose 6-phosphate. ATP + beta-D-Glucose <=> ADP + beta-D-Glucose 6-phosphate (R01600, EC 2.7.1.2). Catalysed by glucokinase: BW16_12000.
* alpha-D-Glucose <=> alpha-D-Glucose 6-phosphate. ATP + alpha-D-Glucose <=> ADP + alpha-D-Glucose 6-phosphate (R01786, EC 2.7.1.2). Catalysed by glucokinase: BW16_12000.
* D-Glucose 1-phosphate <=> alpha-D-Glucose 6-phosphate (R00959, EC 5.4.2.2). Catalysed by phosphoglucomutase: BW16_04820.
* Butanoyl-CoA <=> Crotonoyl-CoA. Butanoyl-CoA + FAD <=> FADH2 + Crotonoyl-CoA (R01175, EC 1.3.8.1). Catalysed by butyryl-CoA dehydrogenase: BW16_17865.
* Benzoyl phosphate <=> Benzoate. Benzoyl phosphate + H2O <=> Benzoate + Orthophosphate (R01421, EC 3.6.1.7). Catalysed by acylphosphatase: BW16_03810.
* D-Glucuronate <=> D-Fructuronate (R01482, EC 5.3.1.12). Catalysed by glucuronate isomerase: BW16_16105.
* L-Homoserine <=> O-Phospho-L-homoserine. ATP + L-Homoserine <=> ADP + O-Phospho-L-homoserine (R01771, EC 2.7.1.39). Catalysed by homoserine kinase: BW16_15600.
* O-Phospho-L-homoserine <=> L-Threonine. O-Phospho-L-homoserine + H2O <=> L-Threonine + Orthophosphate (R01466, EC 4.2.3.1). Catalysed by threonine synthase: BW16_09510, BW16_15605.
* L-Homoserine <=> L-Aspartate 4-semialdehyde. L-Homoserine + NAD+ <=> L-Aspartate 4-semialdehyde + NADH + H+ (R01773, EC 1.1.1.3). Catalysed by homoserine dehydrogenase: BW16_15610.
* L-Homoserine <=> L-Aspartate 4-semialdehyde. L-Homoserine + NADP+ <=> L-Aspartate 4-semialdehyde + NADPH + H+ (R01775, EC 1.1.1.3). Catalysed by homoserine dehydrogenase: BW16_15610.
* Pectin <=> Pectate. Pectin + n H2O <=> n Methanol + Pectate (R02362, EC 3.1.1.11). Catalysed by pectinesterase: BW16_09925.
* Pectate <=> 4-(4-Deoxy-alpha-D-gluc-4-enuronosyl)-D-galacturonate. Pectate <=> 4-(4-Deoxy-alpha-D-gluc-4-enuronosyl)-D-galacturonate + Pectate (R02361, EC 4.2.2.2). Catalysed by pectate lyase: BW16_18625.
* (S)-Lactate <=> Pyruvate. (S)-Lactate + NAD+ <=> Pyruvate + NADH + H+ (R00703, EC 1.1.1.27). Catalysed by L-lactate dehydrogenase: BW16_01740.
* N-Succinyl-LL-2,6-diaminoheptanedioate <=> LL-2,6-Diaminoheptanedioate. N-Succinyl-LL-2,6-diaminoheptanedioate + H2O <=> Succinate + LL-2,6-Diaminoheptanedioate (R02734, EC 3.5.1.18). Catalysed by succinyl-diaminopimelate desuccinylase: BW16_14270.
* LL-2,6-Diaminoheptanedioate <=> meso-2,6-Diaminoheptanedioate (R02735, EC 5.1.1.7). Catalysed by diaminopimelate epimerase: BW16_15565.
* meso-2,6-Diaminoheptanedioate <=> L-Lysine. meso-2,6-Diaminoheptanedioate <=> L-Lysine + CO2 (R00451, EC 4.1.1.20). Catalysed by diaminopimelate decarboxylase: BW16_11245.
* D-Fructose <=> D-Fructose 1-phosphate. Protein N(pi)-phospho-L-histidine + D-Fructose <=> Protein histidine + D-Fructose 1-phosphate (R03232, EC 2.7.1.202). Catalysed by fructose PTS system EIIA component: BW16_01445, BW16_09710; fructose PTS system EIIB component: BW16_01440; fructose PTS system EIIBC or EIIC component: BW16_01435, BW16_07505, BW16_09715.
* 2-Carboxy-2,5-dihydro-5-oxofuran-2-acetate <=> 2-Oxo-2,3-dihydrofuran-5-acetate. 2-Carboxy-2,5-dihydro-5-oxofuran-2-acetate <=> 2-Oxo-2,3-dihydrofuran-5-acetate + CO2 (R03470, EC 4.1.1.44). Catalysed by 4-carboxymuconolactone decarboxylase: BW16_03150.
* D-Allose 6-phosphate <=> D-Allulose 6-phosphate (R09030, EC 5.3.1.6). Catalysed by ribose 5-phosphate isomerase B: BW16_17740.
* D-Allulose 6-phosphate <=> D-Fructose 6-phosphate (R09031, EC 5.1.3.-). Catalysed by D-allulose-6-phosphate 3-epimerase: BW16_09635.
* 7-Methyl-3-oxo-6-octenoyl-CoA <=> 5-Methylhex-4-enoyl-CoA + Acetyl-CoA. 7-Methyl-3-oxo-6-octenoyl-CoA + CoA <=> 5-Methylhex-4-enoyl-CoA + Acetyl-CoA (R08091, EC 2.3.1.16). Catalysed by acetyl-CoA acyltransferase: BW16_15890.
* 5-Methyl-3-oxo-4-hexenoyl-CoA <=> 3-Methylcrotonyl-CoA. 5-Methyl-3-oxo-4-hexenoyl-CoA + CoA <=> 3-Methylcrotonyl-CoA + Acetyl-CoA (R08095, EC 2.3.1.16). Catalysed by acetyl-CoA acyltransferase: BW16_15890.
* O-Phospho-L-serine <=> 3-Phosphonooxypyruvate. O-Phospho-L-serine + 2-Oxoglutarate <=> 3-Phosphonooxypyruvate + L-Glutamate (R04173, EC 2.6.1.52). Catalysed by phosphoserine aminotransferase: BW16_05145.
* 2,3,4,5-Tetrahydrodipicolinate <=> (2S,4S)-4-Hydroxy-2,3,4,5-tetrahydrodipicolinate. 2,3,4,5-Tetrahydrodipicolinate + NAD+ + H2O <=> (2S,4S)-4-Hydroxy-2,3,4,5-tetrahydrodipicolinate + NADH + H+ (R04198, EC 1.17.1.8). Catalysed by 4-hydroxy-tetrahydrodipicolinate reductase: BW16_10810.
* 2,3,4,5-Tetrahydrodipicolinate <=> (2S,4S)-4-Hydroxy-2,3,4,5-tetrahydrodipicolinate. 2,3,4,5-Tetrahydrodipicolinate + NADP+ + H2O <=> (2S,4S)-4-Hydroxy-2,3,4,5-tetrahydrodipicolinate + NADPH + H+ (R04199, EC 1.17.1.8). Catalysed by 4-hydroxy-tetrahydrodipicolinate reductase: BW16_10810.
* N-Succinyl-LL-2,6-diaminoheptanedioate <=> N-Succinyl-2-L-amino-6-oxoheptanedioate. N-Succinyl-LL-2,6-diaminoheptanedioate + 2-Oxoglutarate <=> N-Succinyl-2-L-amino-6-oxoheptanedioate + L-Glutamate (R04475, EC 2.6.1.17). Catalysed by acetylornithine/N-succinyldiaminopimelate aminotransferase: argD (BW16_05975).
* 3-Sulfocatechol <=> 2-Hydroxymuconate. 3-Sulfocatechol + Oxygen + H2O <=> 2-Hydroxymuconate + Sulfite (R07795, EC 1.13.11.2). Catalysed by catechol 2,3-dioxygenase: BW16_18710.
* Parathion <=> Paraoxon. Parathion + [Reduced NADPH---hemoprotein reductase] + Oxygen <=> Paraoxon + [Oxidized NADPH---hemoprotein reductase] + Sulfur + H2O (R05259, EC 1.14.14.1). Catalysed by cytochrome P450 / NADPH-cytochrome P450 reductase: BW16_09260.
* Chloroacetaldehyde <=> Chloroacetic acid. Chloroacetaldehyde + NAD+ + H2O <=> Chloroacetic acid + NADH + H+ (R05286, EC 1.2.1.3). Catalysed by aldehyde dehydrogenase (NAD+): BW16_09750, BW16_10190, BW16_18275.
* trans-3-Chloroallyl aldehyde <=> trans-3-Chloroacrylic acid. trans-3-Chloroallyl aldehyde + H2O <=> trans-3-Chloroacrylic acid + 2 H+ (R05237, EC 1.2.1.3). Catalysed by aldehyde dehydrogenase (NAD+): BW16_09750, BW16_10190, BW16_18275.
* cis-3-Chloroallyl aldehyde <=> cis-3-Chloroacrylic acid. cis-3-Chloroallyl aldehyde + H2O <=> cis-3-Chloroacrylic acid + 2 H+ (R05238, EC 1.2.1.3). Catalysed by aldehyde dehydrogenase (NAD+): BW16_09750, BW16_10190, BW16_18275.
* 3-Vinylcatechol <=> 2-Hydroxy-6-oxoocta-2,4,7-trienoate. 3-Vinylcatechol + Oxygen <=> 2-Hydroxy-6-oxoocta-2,4,7-trienoate (R05404, EC 1.13.11.2). Catalysed by catechol 2,3-dioxygenase: BW16_18710.
* Benzoylacetyl-CoA <=> Benzoyl-CoA. Benzoylacetyl-CoA + CoA <=> Benzoyl-CoA + Acetyl-CoA (R05506, EC 2.3.1.16). Catalysed by acetyl-CoA acyltransferase: BW16_15890.
* 4-Chlorocatechol <=> 5-Chloro-2-hydroxymuconic semialdehyde. 4-Chlorocatechol + Oxygen <=> 5-Chloro-2-hydroxymuconic semialdehyde (R05406, EC 1.13.11.2). Catalysed by catechol 2,3-dioxygenase: BW16_18710.
* D-Mannonate <=> 2-Dehydro-3-deoxy-D-gluconate. D-Mannonate <=> 2-Dehydro-3-deoxy-D-gluconate + H2O (R05606, EC 4.2.1.8). Catalysed by mannonate dehydratase: BW16_18750.
* 2-Phenylacetamide <=> Phenylacetic acid. 2-Phenylacetamide + H2O <=> Phenylacetic acid + Ammonia (R02540, EC 3.5.1.4). Catalysed by amidase: BW16_01525.
* 3-Hydroxy-5-oxohexanoate <=> 3-Hydroxy-5-oxohexanoyl-CoA. 3-Hydroxy-5-oxohexanoate + Acetyl-CoA <=> 3-Hydroxy-5-oxohexanoyl-CoA + Acetate (R07832, EC 2.8.3.8). Catalysed by acetate CoA/acetoacetate CoA-transferase alpha subunit: BW16_03380; acetate CoA/acetoacetate CoA-transferase beta subunit: BW16_03385.
* Benzamide <=> Benzoate. Benzamide + H2O <=> Benzoate + Ammonia (R05590, EC 3.5.1.4). Catalysed by amidase: BW16_01525.
* Methanesulfonic acid <=> Sulfite. Methanesulfonic acid + Reduced FMN + Oxygen <=> FMN + Sulfite + H2O + Formaldehyde (R10206, EC 1.14.14.34, 1.14.14.5). Catalysed by FMN reductase: BW16_17995.
* 3,24-Dioxocholest-4-en-26-oyl-CoA <=> 3-Oxochol-4-en-24-oyl-CoA. 3,24-Dioxocholest-4-en-26-oyl-CoA + CoA <=> 3-Oxochol-4-en-24-oyl-CoA + Propanoyl-CoA (R13467, EC 2.3.1.16). Catalysed by acetyl-CoA acyltransferase: BW16_15890.
* 3,22-Dioxochol-4-en-24-oyl-CoA <=> 3-Oxopregnene-20-carboxyl-CoA. 3,22-Dioxochol-4-en-24-oyl-CoA + CoA <=> 3-Oxopregnene-20-carboxyl-CoA + Acetyl-CoA (R13471, EC 2.3.1.16). Catalysed by acetyl-CoA acyltransferase: BW16_15890.
* 3-[(3aS,4S,5R,7aS)-5-Hydroxy-7a-methyl-1-oxooctahydro-1H-inden-4-yl]-3-oxopropanoyl-CoA <=> (3aS,4S,5R,7aS)-5-Hydroxy-7a-methyl-1-oxooctahydro-1H-indene-4-carboxyl-CoA + Acetyl-CoA. 3-[(3aS,4S,5R,7aS)-5-Hydroxy-7a-methyl-1-oxooctahydro-1H-inden-4-yl]-3-oxopropanoyl-CoA + CoA <=> (3aS,4S,5R,7aS)-5-Hydroxy-7a-methyl-1-oxooctahydro-1H-indene-4-carboxyl-CoA + Acetyl-CoA (R13479, EC 2.3.1.16). Catalysed by acetyl-CoA acyltransferase: BW16_15890.
* 9-Carboxy-6-methyl-3,7-dioxononanoyl-CoA <=> 7-Carboxy-4-methyl-5-oxoheptanoyl-CoA. 9-Carboxy-6-methyl-3,7-dioxononanoyl-CoA + CoA <=> 7-Carboxy-4-methyl-5-oxoheptanoyl-CoA + Acetyl-CoA (R13483, EC 2.3.1.16). Catalysed by acetyl-CoA acyltransferase: BW16_15890.

## Other genes on the map
* BW16_17315: 5-keto-4-deoxyuronate isomerase [K01815; EC 5.3.1.17]

## Modules complete in this genome
* Formaldehyde assimilation, ribulose monophosphate pathway (M00345)
* Pentose phosphate pathway, oxidative phase, glucose-6P => ribulose-5P (M00006)
* Pentose phosphate pathway, non-oxidative phase, fructose-6P => ribose-5P (M00007)
* Assimilatory nitrate reduction, nitrate => ammonia (M00531)
* Galacturonate degradation, bacteria, galacturonate => pyruvate + glyceraldehyde-3P (M00631)
* Phosphate acetyltransferase-acetate kinase pathway, acetyl-CoA => acetate (M00579)
* Methylcitrate cycle (M00982)

## Related pathways
* Glycolysis / Gluconeogenesis; Citrate cycle (TCA cycle); Pentose phosphate pathway; Fructose and mannose metabolism; Ascorbate and aldarate metabolism; Purine metabolism; Glycine, serine and threonine metabolism; Lysine biosynthesis; Lysine degradation; Tyrosine metabolism; Phenylalanine metabolism; Benzoate degradation; Inositol phosphate metabolism; Pyruvate metabolism; Xylene degradation; Chloroalkane and chloroalkene degradation; Aminobenzoate degradation; Glyoxylate and dicarboxylate metabolism; Styrene degradation; Methane metabolism; Carbon fixation by Calvin cycle; Other carbon fixation pathways; Vitamin B6 metabolism; Nicotinate and nicotinamide metabolism; Pinene, camphor and geraniol degradation; Nitrogen metabolism; Sulfur metabolism
